Metabolic pathways - Pteronotus mesoamericanus (Parnell's mustached bat) (part 1 of 14)
KEGG pathway ppam01100
Organism: Pteronotus mesoamericanus (Parnell's mustached bat) (Eukaryotes > Animals > Mammals > Chiroptera)
Genes are placed on KEGG's reference pathway by orthology. The organism may not use every step.
Class: Pathway map

[Fatty acid biosynthesis, elongation (module M00083, complete in this genome)]
1. Acetyl-[acyl-carrier protein] + Malonyl-[acyl-carrier protein] <=> Acetoacetyl-[acp]. Acetyl-[acyl-carrier protein] + Malonyl-[acyl-carrier protein] <=> Acetoacetyl-[acp] + CO2 + Acyl-carrier protein (R04355, EC 2.3.1.179, 2.3.1.85). Catalysed by fatty acid synthase, animal type: FASN (129086438); 3-oxoacyl-[acyl-carrier-protein] synthase II: OXSM (129088495).
2. Acetoacetyl-[acp] <=> (3R)-3-Hydroxybutanoyl-[acyl-carrier protein]. (3R)-3-Hydroxybutanoyl-[acyl-carrier protein] + NADP+ <=> Acetoacetyl-[acp] + NADPH + H+ (R04533, EC 2.3.1.85, 1.1.1.-). Catalysed by fatty acid synthase, animal type: FASN; carbonyl reductase 4 / 3-oxoacyl-[acyl-carrier protein] reductase beta subunit: CBR4 (129072568).
3. (3R)-3-Hydroxybutanoyl-[acyl-carrier protein] <=> But-2-enoyl-[acyl-carrier protein]. (3R)-3-Hydroxybutanoyl-[acyl-carrier protein] <=> But-2-enoyl-[acyl-carrier protein] + H2O (R04428, EC 2.3.1.85, 4.2.1.-). Catalysed by fatty acid synthase, animal type: FASN; 3-hydroxyacyl-thioester dehydratase, animal type: HTD2 (129088429).
4. But-2-enoyl-[acyl-carrier protein] <=> Butyryl-[acp]. Butyryl-[acp] + NADP+ <=> But-2-enoyl-[acyl-carrier protein] + NADPH + H+ (R04430, EC 2.3.1.85, 1.3.1.-). Catalysed by fatty acid synthase, animal type: FASN; mitochondrial enoyl-[acyl-carrier protein] reductase / trans-2-enoyl-CoA reductase: MECR (129069245).
5. Butyryl-[acp] + Malonyl-[acyl-carrier protein] <=> 3-Oxohexanoyl-[acp]. Butyryl-[acp] + Malonyl-[acyl-carrier protein] <=> 3-Oxohexanoyl-[acp] + CO2 + Acyl-carrier protein (R04952, EC 2.3.1.179, 2.3.1.85). Catalysed by fatty acid synthase, animal type: FASN; 3-oxoacyl-[acyl-carrier-protein] synthase II: OXSM.
6. 3-Oxohexanoyl-[acp] <=> (3R)-3-Hydroxyhexanoyl-[acyl-carrier protein]. (3R)-3-Hydroxyhexanoyl-[acyl-carrier protein] + NADP+ <=> 3-Oxohexanoyl-[acp] + NADPH + H+ (R04953, EC 2.3.1.85, 1.1.1.-). Catalysed by fatty acid synthase, animal type: FASN; carbonyl reductase 4 / 3-oxoacyl-[acyl-carrier protein] reductase beta subunit: CBR4.
7. (3R)-3-Hydroxyhexanoyl-[acyl-carrier protein] <=> trans-Hex-2-enoyl-[acp]. (3R)-3-Hydroxyhexanoyl-[acyl-carrier protein] <=> trans-Hex-2-enoyl-[acp] + H2O (R04954, EC 2.3.1.85, 4.2.1.-). Catalysed by fatty acid synthase, animal type: FASN; 3-hydroxyacyl-thioester dehydratase, animal type: HTD2.
8. trans-Hex-2-enoyl-[acp] <=> Hexanoyl-[acp]. Hexanoyl-[acp] + NADP+ <=> trans-Hex-2-enoyl-[acp] + NADPH + H+ (R04956, EC 2.3.1.85, 1.3.1.-). Catalysed by fatty acid synthase, animal type: FASN; mitochondrial enoyl-[acyl-carrier protein] reductase / trans-2-enoyl-CoA reductase: MECR.
9. Hexanoyl-[acp] + Malonyl-[acyl-carrier protein] <=> 3-Oxooctanoyl-[acp]. Hexanoyl-[acp] + Malonyl-[acyl-carrier protein] <=> 3-Oxooctanoyl-[acp] + CO2 + Acyl-carrier protein (R04957, EC 2.3.1.179, 2.3.1.85). Catalysed by fatty acid synthase, animal type: FASN; 3-oxoacyl-[acyl-carrier-protein] synthase II: OXSM.
10. 3-Oxooctanoyl-[acp] <=> (3R)-3-Hydroxyoctanoyl-[acyl-carrier protein]. (3R)-3-Hydroxyoctanoyl-[acyl-carrier protein] + NADP+ <=> 3-Oxooctanoyl-[acp] + NADPH + H+ (R04536, EC 2.3.1.85, 1.1.1.-). Catalysed by fatty acid synthase, animal type: FASN; carbonyl reductase 4 / 3-oxoacyl-[acyl-carrier protein] reductase beta subunit: CBR4.
11. (3R)-3-Hydroxyoctanoyl-[acyl-carrier protein] <=> trans-Oct-2-enoyl-[acp]. (3R)-3-Hydroxyoctanoyl-[acyl-carrier protein] <=> trans-Oct-2-enoyl-[acp] + H2O (R04537, EC 2.3.1.85, 4.2.1.-). Catalysed by fatty acid synthase, animal type: FASN; 3-hydroxyacyl-thioester dehydratase, animal type: HTD2.
12. trans-Oct-2-enoyl-[acp] <=> Octanoyl-[acp]. Octanoyl-[acp] + NADP+ <=> trans-Oct-2-enoyl-[acp] + NADPH + H+ (R04959, EC 2.3.1.85, 1.3.1.-). Catalysed by fatty acid synthase, animal type: FASN; mitochondrial enoyl-[acyl-carrier protein] reductase / trans-2-enoyl-CoA reductase: MECR.
13. Octanoyl-[acp] + Malonyl-[acyl-carrier protein] <=> 3-Oxodecanoyl-[acp]. Octanoyl-[acp] + Malonyl-[acyl-carrier protein] <=> 3-Oxodecanoyl-[acp] + CO2 + Acyl-carrier protein (R04960, EC 2.3.1.179, 2.3.1.85). Catalysed by fatty acid synthase, animal type: FASN; 3-oxoacyl-[acyl-carrier-protein] synthase II: OXSM.
14. 3-Oxodecanoyl-[acp] <=> (3R)-3-Hydroxydecanoyl-[acyl-carrier protein]. (3R)-3-Hydroxydecanoyl-[acyl-carrier protein] + NADP+ <=> 3-Oxodecanoyl-[acp] + NADPH (R04534, EC 2.3.1.85, 1.1.1.-). Catalysed by fatty acid synthase, animal type: FASN; carbonyl reductase 4 / 3-oxoacyl-[acyl-carrier protein] reductase beta subunit: CBR4.
15. (3R)-3-Hydroxydecanoyl-[acyl-carrier protein] <=> trans-Dec-2-enoyl-[acp]. (3R)-3-Hydroxydecanoyl-[acyl-carrier protein] <=> trans-Dec-2-enoyl-[acp] + H2O (R04535, EC 2.3.1.85, 4.2.1.-). Catalysed by fatty acid synthase, animal type: FASN; 3-hydroxyacyl-thioester dehydratase, animal type: HTD2.
16. trans-Dec-2-enoyl-[acp] <=> Decanoyl-[acp]. Decanoyl-[acp] + NADP+ <=> trans-Dec-2-enoyl-[acp] + NADPH + H+ (R04962, EC 2.3.1.85, 1.3.1.-). Catalysed by fatty acid synthase, animal type: FASN; mitochondrial enoyl-[acyl-carrier protein] reductase / trans-2-enoyl-CoA reductase: MECR.
17. Decanoyl-[acp] + Malonyl-[acyl-carrier protein] <=> 3-Oxododecanoyl-[acp]. Decanoyl-[acp] + Malonyl-[acyl-carrier protein] <=> 3-Oxododecanoyl-[acp] + CO2 + Acyl-carrier protein (R04963, EC 2.3.1.179, 2.3.1.85). Catalysed by fatty acid synthase, animal type: FASN; 3-oxoacyl-[acyl-carrier-protein] synthase II: OXSM.
18. 3-Oxododecanoyl-[acp] <=> (3R)-3-Hydroxydodecanoyl-[acyl-carrier protein]. (3R)-3-Hydroxydodecanoyl-[acyl-carrier protein] + NADP+ <=> 3-Oxododecanoyl-[acp] + NADPH + H+ (R04964, EC 2.3.1.85, 1.1.1.-). Catalysed by fatty acid synthase, animal type: FASN; carbonyl reductase 4 / 3-oxoacyl-[acyl-carrier protein] reductase beta subunit: CBR4.
19. (3R)-3-Hydroxydodecanoyl-[acyl-carrier protein] <=> trans-Dodec-2-enoyl-[acp]. (3R)-3-Hydroxydodecanoyl-[acyl-carrier protein] <=> trans-Dodec-2-enoyl-[acp] + H2O (R04965, EC 2.3.1.85, 4.2.1.-). Catalysed by fatty acid synthase, animal type: FASN; 3-hydroxyacyl-thioester dehydratase, animal type: HTD2.
20. trans-Dodec-2-enoyl-[acp] <=> Dodecanoyl-[acyl-carrier protein]. Dodecanoyl-[acyl-carrier protein] + NADP+ <=> trans-Dodec-2-enoyl-[acp] + NADPH + H+ (R04725, EC 2.3.1.85, 1.3.1.-). Catalysed by fatty acid synthase, animal type: FASN; mitochondrial enoyl-[acyl-carrier protein] reductase / trans-2-enoyl-CoA reductase: MECR.
21. Dodecanoyl-[acyl-carrier protein] + Malonyl-[acyl-carrier protein] <=> 3-Oxotetradecanoyl-[acp]. Dodecanoyl-[acyl-carrier protein] + Malonyl-[acyl-carrier protein] <=> 3-Oxotetradecanoyl-[acp] + CO2 + Acyl-carrier protein (R04726, EC 2.3.1.179, 2.3.1.85). Catalysed by fatty acid synthase, animal type: FASN; 3-oxoacyl-[acyl-carrier-protein] synthase II: OXSM.
22. 3-Oxotetradecanoyl-[acp] <=> (3R)-3-Hydroxytetradecanoyl-[acyl-carrier protein]. (3R)-3-Hydroxytetradecanoyl-[acyl-carrier protein] + NADP+ <=> 3-Oxotetradecanoyl-[acp] + NADPH + H+ (R04566, EC 2.3.1.85, 1.1.1.-). Catalysed by fatty acid synthase, animal type: FASN; carbonyl reductase 4 / 3-oxoacyl-[acyl-carrier protein] reductase beta subunit: CBR4.
23. (3R)-3-Hydroxytetradecanoyl-[acyl-carrier protein] <=> trans-Tetradec-2-enoyl-[acp]. (3R)-3-Hydroxytetradecanoyl-[acyl-carrier protein] <=> trans-Tetradec-2-enoyl-[acp] + H2O (R04568, EC 2.3.1.85, 4.2.1.-). Catalysed by fatty acid synthase, animal type: FASN; 3-hydroxyacyl-thioester dehydratase, animal type: HTD2.
24. trans-Tetradec-2-enoyl-[acp] <=> Tetradecanoyl-[acp]. Tetradecanoyl-[acp] + NADP+ <=> trans-Tetradec-2-enoyl-[acp] + NADPH + H+ (R04967, EC 2.3.1.85, 1.3.1.-). Catalysed by fatty acid synthase, animal type: FASN; mitochondrial enoyl-[acyl-carrier protein] reductase / trans-2-enoyl-CoA reductase: MECR.
25. Tetradecanoyl-[acp] + Malonyl-[acyl-carrier protein] <=> 3-Oxohexadecanoyl-[acp]. Tetradecanoyl-[acp] + Malonyl-[acyl-carrier protein] <=> 3-Oxohexadecanoyl-[acp] + CO2 + Acyl-carrier protein (R04968, EC 2.3.1.179, 2.3.1.85). Catalysed by fatty acid synthase, animal type: FASN; 3-oxoacyl-[acyl-carrier-protein] synthase II: OXSM.
26. 3-Oxohexadecanoyl-[acp] <=> (3R)-3-Hydroxypalmitoyl-[acyl-carrier protein]. (3R)-3-Hydroxypalmitoyl-[acyl-carrier protein] + NADP+ <=> 3-Oxohexadecanoyl-[acp] + NADPH + H+ (R04543, EC 2.3.1.85, 1.1.1.-). Catalysed by fatty acid synthase, animal type: FASN; carbonyl reductase 4 / 3-oxoacyl-[acyl-carrier protein] reductase beta subunit: CBR4.
27. (3R)-3-Hydroxypalmitoyl-[acyl-carrier protein] <=> trans-Hexadec-2-enoyl-[acp]. (3R)-3-Hydroxypalmitoyl-[acyl-carrier protein] <=> trans-Hexadec-2-enoyl-[acp] + H2O (R04544, EC 2.3.1.85, 4.2.1.-). Catalysed by fatty acid synthase, animal type: FASN; 3-hydroxyacyl-thioester dehydratase, animal type: HTD2.
28. trans-Hexadec-2-enoyl-[acp] <=> Hexadecanoyl-[acp]. Hexadecanoyl-[acp] + NADP+ <=> trans-Hexadec-2-enoyl-[acp] + NADPH + H+ (R04970, EC 2.3.1.85, 1.3.1.-). Catalysed by fatty acid synthase, animal type: FASN; mitochondrial enoyl-[acyl-carrier protein] reductase / trans-2-enoyl-CoA reductase: MECR.

[beta-Oxidation (module M00087, complete in this genome)]
1. Palmitoyl-CoA <=> trans-Hexadec-2-enoyl-CoA. Palmitoyl-CoA + FAD <=> trans-Hexadec-2-enoyl-CoA + FADH2 (R01279, EC 1.3.3.6, 1.3.8.7, 1.3.8.8, 1.3.8.9). Catalysed by acyl-CoA oxidase: ACOX3 (129077504), ACOX1 (129086569); acyl-CoA dehydrogenase: ACADM (129065619); long-chain-acyl-CoA dehydrogenase: ACADL (129080376); very long chain acyl-CoA dehydrogenase: ACADVL (129072309).
2. trans-Hexadec-2-enoyl-CoA <=> (S)-3-Hydroxyhexadecanoyl-CoA. (S)-3-Hydroxyhexadecanoyl-CoA <=> trans-Hexadec-2-enoyl-CoA + H2O (R04738, EC 4.2.1.17). Catalysed by enoyl-CoA hydratase: ECHS1 (129079549); enoyl-CoA hydratase / 3-hydroxyacyl-CoA dehydrogenase / 3,2-trans-enoyl-CoA isomerase: EHHADH (129079845); enoyl-CoA hydratase / long-chain 3-hydroxyacyl-CoA dehydrogenase: HADHA (129067140).
3. (S)-3-Hydroxyhexadecanoyl-CoA <=> 3-Oxopalmitoyl-CoA. (S)-3-Hydroxyhexadecanoyl-CoA + NAD+ <=> 3-Oxopalmitoyl-CoA + NADH + H+ (R04737, EC 1.1.1.211, 1.1.1.35). Catalysed by 3-hydroxyacyl-CoA dehydrogenase: HADH (129085300); enoyl-CoA hydratase / 3-hydroxyacyl-CoA dehydrogenase / 3,2-trans-enoyl-CoA isomerase: EHHADH; enoyl-CoA hydratase / long-chain 3-hydroxyacyl-CoA dehydrogenase: HADHA.
4. 3-Oxopalmitoyl-CoA <=> Tetradecanoyl-CoA + Acetyl-CoA. Tetradecanoyl-CoA + Acetyl-CoA <=> CoA + 3-Oxopalmitoyl-CoA (R03991, EC 2.3.1.16). Catalysed by acetyl-CoA acyltransferase 2: ACAA2 (129078713); acetyl-CoA acyltransferase: HADHB (129067150); acetyl-CoA acyltransferase 1: ACAA1 (129087934).
5. Tetradecanoyl-CoA <=> trans-Tetradec-2-enoyl-CoA. Tetradecanoyl-CoA + FAD <=> trans-Tetradec-2-enoyl-CoA + FADH2 (R03990, EC 1.3.3.6, 1.3.8.7, 1.3.8.8, 1.3.8.9). Catalysed by acyl-CoA oxidase: ACOX3, ACOX1; acyl-CoA dehydrogenase: ACADM; long-chain-acyl-CoA dehydrogenase: ACADL; very long chain acyl-CoA dehydrogenase: ACADVL.
6. trans-Tetradec-2-enoyl-CoA <=> (S)-3-Hydroxytetradecanoyl-CoA. (S)-3-Hydroxytetradecanoyl-CoA <=> trans-Tetradec-2-enoyl-CoA + H2O (R04740, EC 4.2.1.17). Catalysed by enoyl-CoA hydratase: ECHS1; enoyl-CoA hydratase / 3-hydroxyacyl-CoA dehydrogenase / 3,2-trans-enoyl-CoA isomerase: EHHADH; enoyl-CoA hydratase / long-chain 3-hydroxyacyl-CoA dehydrogenase: HADHA.
7. (S)-3-Hydroxytetradecanoyl-CoA <=> 3-Oxotetradecanoyl-CoA. (S)-3-Hydroxytetradecanoyl-CoA + NAD+ <=> 3-Oxotetradecanoyl-CoA + NADH (R04739, EC 1.1.1.211, 1.1.1.35). Catalysed by 3-hydroxyacyl-CoA dehydrogenase: HADH; enoyl-CoA hydratase / 3-hydroxyacyl-CoA dehydrogenase / 3,2-trans-enoyl-CoA isomerase: EHHADH; enoyl-CoA hydratase / long-chain 3-hydroxyacyl-CoA dehydrogenase: HADHA.
8. 3-Oxotetradecanoyl-CoA <=> Lauroyl-CoA + Acetyl-CoA. Lauroyl-CoA + Acetyl-CoA <=> CoA + 3-Oxotetradecanoyl-CoA (R03858, EC 2.3.1.16). Catalysed by acetyl-CoA acyltransferase 2: ACAA2; acetyl-CoA acyltransferase: HADHB; acetyl-CoA acyltransferase 1: ACAA1.
9. Lauroyl-CoA <=> 2-trans-Dodecenoyl-CoA. Lauroyl-CoA + FAD <=> 2-trans-Dodecenoyl-CoA + FADH2 (R03857, EC 1.3.3.6, 1.3.8.7, 1.3.8.8). Catalysed by acyl-CoA oxidase: ACOX3, ACOX1; acyl-CoA dehydrogenase: ACADM; long-chain-acyl-CoA dehydrogenase: ACADL.
10. 2-trans-Dodecenoyl-CoA <=> (S)-3-Hydroxydodecanoyl-CoA. (S)-3-Hydroxydodecanoyl-CoA <=> 2-trans-Dodecenoyl-CoA + H2O (R04170, EC 4.2.1.17). Catalysed by enoyl-CoA hydratase: ECHS1; enoyl-CoA hydratase / 3-hydroxyacyl-CoA dehydrogenase / 3,2-trans-enoyl-CoA isomerase: EHHADH; enoyl-CoA hydratase / long-chain 3-hydroxyacyl-CoA dehydrogenase: HADHA.
11. (S)-3-Hydroxydodecanoyl-CoA <=> 3-Oxododecanoyl-CoA. (S)-3-Hydroxydodecanoyl-CoA + NAD+ <=> 3-Oxododecanoyl-CoA + NADH + H+ (R04741, EC 1.1.1.211, 1.1.1.35). Catalysed by 3-hydroxyacyl-CoA dehydrogenase: HADH; enoyl-CoA hydratase / 3-hydroxyacyl-CoA dehydrogenase / 3,2-trans-enoyl-CoA isomerase: EHHADH; enoyl-CoA hydratase / long-chain 3-hydroxyacyl-CoA dehydrogenase: HADHA.
12. 3-Oxododecanoyl-CoA <=> Decanoyl-CoA + Acetyl-CoA. Decanoyl-CoA + Acetyl-CoA <=> CoA + 3-Oxododecanoyl-CoA (R04742, EC 2.3.1.16). Catalysed by acetyl-CoA acyltransferase 2: ACAA2; acetyl-CoA acyltransferase: HADHB; acetyl-CoA acyltransferase 1: ACAA1.
13. Decanoyl-CoA <=> trans-Dec-2-enoyl-CoA. Decanoyl-CoA + FAD <=> trans-Dec-2-enoyl-CoA + FADH2 (R04754, EC 1.3.3.6, 1.3.8.7, 1.3.8.8). Catalysed by acyl-CoA oxidase: ACOX3, ACOX1; acyl-CoA dehydrogenase: ACADM; long-chain-acyl-CoA dehydrogenase: ACADL.
14. trans-Dec-2-enoyl-CoA <=> (S)-Hydroxydecanoyl-CoA. (S)-Hydroxydecanoyl-CoA <=> trans-Dec-2-enoyl-CoA + H2O (R04744, EC 4.2.1.17). Catalysed by enoyl-CoA hydratase: ECHS1; enoyl-CoA hydratase / 3-hydroxyacyl-CoA dehydrogenase / 3,2-trans-enoyl-CoA isomerase: EHHADH; enoyl-CoA hydratase / long-chain 3-hydroxyacyl-CoA dehydrogenase: HADHA.
15. (S)-Hydroxydecanoyl-CoA <=> 3-Oxodecanoyl-CoA. (S)-Hydroxydecanoyl-CoA + NAD+ <=> 3-Oxodecanoyl-CoA + NADH + H+ (R04743, EC 1.1.1.211, 1.1.1.35). Catalysed by 3-hydroxyacyl-CoA dehydrogenase: HADH; enoyl-CoA hydratase / 3-hydroxyacyl-CoA dehydrogenase / 3,2-trans-enoyl-CoA isomerase: EHHADH; enoyl-CoA hydratase / long-chain 3-hydroxyacyl-CoA dehydrogenase: HADHA.
16. 3-Oxodecanoyl-CoA <=> Octanoyl-CoA + Acetyl-CoA. Octanoyl-CoA + Acetyl-CoA <=> CoA + 3-Oxodecanoyl-CoA (R03778, EC 2.3.1.16). Catalysed by acetyl-CoA acyltransferase 2: ACAA2; acetyl-CoA acyltransferase: HADHB; acetyl-CoA acyltransferase 1: ACAA1.
17. Octanoyl-CoA <=> trans-Oct-2-enoyl-CoA. Octanoyl-CoA + FAD <=> trans-Oct-2-enoyl-CoA + FADH2 (R03777, EC 1.3.3.6, 1.3.8.7, 1.3.8.8). Catalysed by acyl-CoA oxidase: ACOX3, ACOX1; acyl-CoA dehydrogenase: ACADM; long-chain-acyl-CoA dehydrogenase: ACADL.
18. trans-Oct-2-enoyl-CoA <=> (S)-3-Hydroxyoctanoyl-CoA. (S)-3-Hydroxyoctanoyl-CoA <=> trans-Oct-2-enoyl-CoA + H2O (R04746, EC 4.2.1.17). Catalysed by enoyl-CoA hydratase: ECHS1; enoyl-CoA hydratase / 3-hydroxyacyl-CoA dehydrogenase / 3,2-trans-enoyl-CoA isomerase: EHHADH; enoyl-CoA hydratase / long-chain 3-hydroxyacyl-CoA dehydrogenase: HADHA.
19. (S)-3-Hydroxyoctanoyl-CoA <=> 3-Oxooctanoyl-CoA. (S)-3-Hydroxyoctanoyl-CoA + NAD+ <=> 3-Oxooctanoyl-CoA + NADH + H+ (R04745, EC 1.1.1.211, 1.1.1.35). Catalysed by 3-hydroxyacyl-CoA dehydrogenase: HADH; enoyl-CoA hydratase / 3-hydroxyacyl-CoA dehydrogenase / 3,2-trans-enoyl-CoA isomerase: EHHADH; enoyl-CoA hydratase / long-chain 3-hydroxyacyl-CoA dehydrogenase: HADHA.
20. 3-Oxooctanoyl-CoA <=> Hexanoyl-CoA + Acetyl-CoA. Hexanoyl-CoA + Acetyl-CoA <=> CoA + 3-Oxooctanoyl-CoA (R04747, EC 2.3.1.16). Catalysed by acetyl-CoA acyltransferase 2: ACAA2; acetyl-CoA acyltransferase: HADHB; acetyl-CoA acyltransferase 1: ACAA1.
21. Hexanoyl-CoA <=> trans-Hex-2-enoyl-CoA. Hexanoyl-CoA + FAD <=> trans-Hex-2-enoyl-CoA + FADH2 (R04751, EC 1.3.3.6, 1.3.8.1, 1.3.8.5, 1.3.8.7, 1.3.8.8). Catalysed by acyl-CoA oxidase: ACOX3, ACOX1; butyryl-CoA dehydrogenase: ACADS (129087127); acyl-CoA dehydrogenase: ACADM; long-chain-acyl-CoA dehydrogenase: ACADL; short-chain 2-methylacyl-CoA dehydrogenase: ACADSB (129077237).
22. trans-Hex-2-enoyl-CoA <=> (S)-Hydroxyhexanoyl-CoA. (S)-Hydroxyhexanoyl-CoA <=> trans-Hex-2-enoyl-CoA + H2O (R04749, EC 4.2.1.17). Catalysed by enoyl-CoA hydratase: ECHS1; enoyl-CoA hydratase / 3-hydroxyacyl-CoA dehydrogenase / 3,2-trans-enoyl-CoA isomerase: EHHADH; enoyl-CoA hydratase / long-chain 3-hydroxyacyl-CoA dehydrogenase: HADHA.
23. (S)-Hydroxyhexanoyl-CoA <=> 3-Oxohexanoyl-CoA. (S)-Hydroxyhexanoyl-CoA + NAD+ <=> 3-Oxohexanoyl-CoA + NADH + H+ (R04748, EC 1.1.1.211, 1.1.1.35). Catalysed by 3-hydroxyacyl-CoA dehydrogenase: HADH; enoyl-CoA hydratase / 3-hydroxyacyl-CoA dehydrogenase / 3,2-trans-enoyl-CoA isomerase: EHHADH; enoyl-CoA hydratase / long-chain 3-hydroxyacyl-CoA dehydrogenase: HADHA.
24. 3-Oxohexanoyl-CoA <=> Butanoyl-CoA + Acetyl-CoA. Acetyl-CoA + Butanoyl-CoA <=> CoA + 3-Oxohexanoyl-CoA (R01177, EC 2.3.1.16, 2.3.1.9). Catalysed by acetyl-CoA C-acetyltransferase: ACAT2 (129067890), ACAT1 (129086035); acetyl-CoA acyltransferase 2: ACAA2; acetyl-CoA acyltransferase: HADHB; acetyl-CoA acyltransferase 1: ACAA1.
25. Butanoyl-CoA <=> Crotonoyl-CoA. Butanoyl-CoA + FAD <=> FADH2 + Crotonoyl-CoA (R01175, EC 1.3.3.6, 1.3.8.1, 1.3.8.7). Catalysed by acyl-CoA oxidase: ACOX3, ACOX1; butyryl-CoA dehydrogenase: ACADS; acyl-CoA dehydrogenase: ACADM; short-chain 2-methylacyl-CoA dehydrogenase: ACADSB.
26. Crotonoyl-CoA <=> (S)-3-Hydroxybutanoyl-CoA. (S)-3-Hydroxybutanoyl-CoA <=> Crotonoyl-CoA + H2O (R03026, EC 4.2.1.17). Catalysed by enoyl-CoA hydratase: ECHS1; enoyl-CoA hydratase / 3-hydroxyacyl-CoA dehydrogenase / 3,2-trans-enoyl-CoA isomerase: EHHADH; enoyl-CoA hydratase / long-chain 3-hydroxyacyl-CoA dehydrogenase: HADHA.
27. (S)-3-Hydroxybutanoyl-CoA <=> Acetoacetyl-CoA. (S)-3-Hydroxybutanoyl-CoA + NAD+ <=> Acetoacetyl-CoA + NADH + H+ (R01975, EC 1.1.1.35). Catalysed by 3-hydroxyacyl-CoA dehydrogenase: HADH; enoyl-CoA hydratase / 3-hydroxyacyl-CoA dehydrogenase / 3,2-trans-enoyl-CoA isomerase: EHHADH.
28. Acetoacetyl-CoA <=> Acetyl-CoA. 2 Acetyl-CoA <=> CoA + Acetoacetyl-CoA (R00238, EC 2.3.1.16, 2.3.1.9). Catalysed by acetyl-CoA C-acetyltransferase: ACAT2, ACAT1; acetyl-CoA acyltransferase 2: ACAA2; acetyl-CoA acyltransferase: HADHB; acetyl-CoA acyltransferase 1: ACAA1.

[Fatty acid elongation in mitochondria (module M00085, complete in this genome)]
1. Acyl-CoA + Acetyl-CoA => 3-Oxoacyl-CoA. Acyl-CoA + Acetyl-CoA <=> CoA + 3-Oxoacyl-CoA (R00391, EC 2.3.1.16). Catalysed by acetyl-CoA acyltransferase 2: ACAA2; acetyl-CoA acyltransferase: HADHB.
2. 3-Oxoacyl-CoA => (3S)-3-Hydroxyacyl-CoA. (3S)-3-Hydroxyacyl-CoA + NAD+ <=> 3-Oxoacyl-CoA + NADH + H+ (R01778, EC 1.1.1.211, 1.1.1.35). Catalysed by 3-hydroxyacyl-CoA dehydrogenase: HADH; enoyl-CoA hydratase / long-chain 3-hydroxyacyl-CoA dehydrogenase: HADHA.
3. (3S)-3-Hydroxyacyl-CoA => trans-2,3-Dehydroacyl-CoA. (3S)-3-Hydroxyacyl-CoA <=> trans-2,3-Dehydroacyl-CoA + H2O (R02685, EC 4.2.1.17). Catalysed by enoyl-CoA hydratase: ECHS1; enoyl-CoA hydratase / long-chain 3-hydroxyacyl-CoA dehydrogenase: HADHA.
4. trans-2,3-Dehydroacyl-CoA => Acyl-CoA. Acyl-CoA + NADP+ <=> trans-2,3-Dehydroacyl-CoA + NADPH + H+ (R07162, EC 1.3.1.38). Catalysed by mitochondrial enoyl-[acyl-carrier protein] reductase / trans-2-enoyl-CoA reductase: MECR.
5. From the substrate of step 1: Butanoyl-CoA + Acetyl-CoA <=> 3-Oxohexanoyl-CoA. Reaction R01177 (ACAT2, ACAT1, ACAA2, HADHB, ACAA1), as in step 24 of module M00087.
6. 3-Oxohexanoyl-CoA <=> (S)-Hydroxyhexanoyl-CoA. Reaction R04748 (HADH, EHHADH, HADHA), as in step 23 of module M00087.
7. (S)-Hydroxyhexanoyl-CoA <=> trans-Hex-2-enoyl-CoA. Reaction R04749 (ECHS1, EHHADH, HADHA), as in step 22 of module M00087.
8. trans-Hex-2-enoyl-CoA <=> Hexanoyl-CoA. trans-Hex-2-enoyl-CoA + NADPH + H+ <=> Hexanoyl-CoA + NADP+ (R06985, EC 1.3.1.38). Catalysed by mitochondrial enoyl-[acyl-carrier protein] reductase / trans-2-enoyl-CoA reductase: MECR.
9. Hexanoyl-CoA + Acetyl-CoA <=> 3-Oxooctanoyl-CoA. Reaction R04747 (ACAA2, HADHB, ACAA1), as in step 20 of module M00087.
10. 3-Oxooctanoyl-CoA <=> (S)-3-Hydroxyoctanoyl-CoA. Reaction R04745 (HADH, EHHADH, HADHA), as in step 19 of module M00087.
11. (S)-3-Hydroxyoctanoyl-CoA <=> trans-Oct-2-enoyl-CoA. Reaction R04746 (ECHS1, EHHADH, HADHA), as in step 18 of module M00087.
12. trans-Oct-2-enoyl-CoA <=> Octanoyl-CoA. Octanoyl-CoA + NADP+ <=> trans-Oct-2-enoyl-CoA + NADPH + H+ (R03776, EC 1.3.1.38). Catalysed by mitochondrial enoyl-[acyl-carrier protein] reductase / trans-2-enoyl-CoA reductase: MECR.
13. Octanoyl-CoA + Acetyl-CoA <=> 3-Oxodecanoyl-CoA. Reaction R03778 (ACAA2, HADHB, ACAA1), as in step 16 of module M00087.
14. 3-Oxodecanoyl-CoA <=> (S)-Hydroxydecanoyl-CoA. Reaction R04743 (HADH, EHHADH, HADHA), as in step 15 of module M00087.
15. (S)-Hydroxydecanoyl-CoA <=> trans-Dec-2-enoyl-CoA. Reaction R04744 (ECHS1, EHHADH, HADHA), as in step 14 of module M00087.
16. trans-Dec-2-enoyl-CoA <=> Decanoyl-CoA. Decanoyl-CoA + NADP+ <=> trans-Dec-2-enoyl-CoA + NADPH + H+ (R04753, EC 1.3.1.38). Catalysed by mitochondrial enoyl-[acyl-carrier protein] reductase / trans-2-enoyl-CoA reductase: MECR.
17. Decanoyl-CoA + Acetyl-CoA <=> 3-Oxododecanoyl-CoA. Reaction R04742 (ACAA2, HADHB, ACAA1), as in step 12 of module M00087.
18. 3-Oxododecanoyl-CoA <=> (S)-3-Hydroxydodecanoyl-CoA. Reaction R04741 (HADH, EHHADH, HADHA), as in step 11 of module M00087.
19. (S)-3-Hydroxydodecanoyl-CoA <=> 2-trans-Dodecenoyl-CoA. Reaction R04170 (ECHS1, EHHADH, HADHA), as in step 10 of module M00087.
20. 2-trans-Dodecenoyl-CoA <=> Lauroyl-CoA. Lauroyl-CoA + NADP+ <=> 2-trans-Dodecenoyl-CoA + NADPH + H+ (R03856, EC 1.3.1.38). Catalysed by mitochondrial enoyl-[acyl-carrier protein] reductase / trans-2-enoyl-CoA reductase: MECR.
21. Lauroyl-CoA + Acetyl-CoA <=> 3-Oxotetradecanoyl-CoA. Reaction R03858 (ACAA2, HADHB, ACAA1), as in step 8 of module M00087.
22. 3-Oxotetradecanoyl-CoA <=> (S)-3-Hydroxytetradecanoyl-CoA. Reaction R04739 (HADH, EHHADH, HADHA), as in step 7 of module M00087.
23. (S)-3-Hydroxytetradecanoyl-CoA <=> trans-Tetradec-2-enoyl-CoA. Reaction R04740 (ECHS1, EHHADH, HADHA), as in step 6 of module M00087.
24. trans-Tetradec-2-enoyl-CoA <=> Tetradecanoyl-CoA. Tetradecanoyl-CoA + NADP+ <=> trans-Tetradec-2-enoyl-CoA + NADPH + H+ (R03989, EC 1.3.1.38). Catalysed by mitochondrial enoyl-[acyl-carrier protein] reductase / trans-2-enoyl-CoA reductase: MECR.
25. Tetradecanoyl-CoA + Acetyl-CoA <=> 3-Oxopalmitoyl-CoA. Reaction R03991 (ACAA2, HADHB, ACAA1), as in step 4 of module M00087.
26. 3-Oxopalmitoyl-CoA <=> (S)-3-Hydroxyhexadecanoyl-CoA. Reaction R04737 (HADH, EHHADH, HADHA), as in step 3 of module M00087.
27. (S)-3-Hydroxyhexadecanoyl-CoA <=> trans-Hexadec-2-enoyl-CoA. Reaction R04738 (ECHS1, EHHADH, HADHA), as in step 2 of module M00087.
28. trans-Hexadec-2-enoyl-CoA <=> Palmitoyl-CoA. Palmitoyl-CoA + NADP+ <=> trans-Hexadec-2-enoyl-CoA + NADPH + H+ (R01278, EC 1.3.1.38). Catalysed by mitochondrial enoyl-[acyl-carrier protein] reductase / trans-2-enoyl-CoA reductase: MECR.

[Cholesterol biosynthesis, FPP => cholesterol (module M00101, complete in this genome)]
1. trans,trans-Farnesyl diphosphate <=> Presqualene diphosphate. 2 trans,trans-Farnesyl diphosphate <=> Diphosphate + Presqualene diphosphate (R00702, EC 2.5.1.21). Catalysed by farnesyl-diphosphate farnesyltransferase: FDFT1 (129072552).
2. Presqualene diphosphate <=> Squalene. Presqualene diphosphate + NADPH + H+ <=> Diphosphate + Squalene + NADP+ (R02872, EC 2.5.1.21). Catalysed by farnesyl-diphosphate farnesyltransferase: FDFT1.
3. Squalene <=> (S)-2,3-Epoxysqualene. Squalene + Oxygen + [Reduced NADPH---hemoprotein reductase] <=> (S)-2,3-Epoxysqualene + [Oxidized NADPH---hemoprotein reductase] + H2O (R02874, EC 1.14.14.17). Catalysed by squalene monooxygenase: SQLE (129084323).
4. (S)-2,3-Epoxysqualene <=> Lanosterol (R03199, EC 5.4.99.7). Catalysed by lanosterol synthase: LSS (129075266).
5. Lanosterol <=> 4,4-Dimethyl-5alpha-cholesta-8,14,24-trien-3beta-ol. Lanosterol + 3 [Reduced NADPH---hemoprotein reductase] + 3 Oxygen <=> 4,4-Dimethyl-5alpha-cholesta-8,14,24-trien-3beta-ol + Formate + 3 [Oxidized NADPH---hemoprotein reductase] + 4 H2O (R05640, EC 1.14.14.154). Catalysed by sterol 14alpha-demethylase: 129062902.
6. 4,4-Dimethyl-5alpha-cholesta-8,14,24-trien-3beta-ol <=> 14-Demethyllanosterol. 14-Demethyllanosterol + NADP+ <=> 4,4-Dimethyl-5alpha-cholesta-8,14,24-trien-3beta-ol + NADPH + H+ (R05639, EC 1.3.1.70). Catalysed by Delta14-sterol reductase: TM7SF2 (129068588); Delta14-sterol reductase (lamin-B receptor): LBR (129073002).
7. 14-Demethyllanosterol <=> 4alpha-Methylzymosterol-4-carboxylate. 14-Demethyllanosterol + 6 Ferrocytochrome b5 + 3 Oxygen + 6 H+ <=> 4alpha-Methylzymosterol-4-carboxylate + 6 Ferricytochrome b5 + 4 H2O (R07509, EC 1.14.18.9). Catalysed by methylsterol monooxygenase: MSMO1 (129088393).
8. 4alpha-Methylzymosterol-4-carboxylate <=> 3-Keto-4-methylzymosterol. 4alpha-Methylzymosterol-4-carboxylate + NADP+ <=> 3-Keto-4-methylzymosterol + NADPH + H+ + CO2 (R07494, EC 1.1.1.170). Catalysed by sterol-4alpha-carboxylate 3-dehydrogenase (decarboxylating): NSDHL (129077398).
9. 3-Keto-4-methylzymosterol <=> 4alpha-Methylzymosterol. 3-Keto-4-methylzymosterol + NADPH + H+ <=> 4alpha-Methylzymosterol + NADP+ (R07495, EC 1.1.1.270). Catalysed by 17beta-estradiol 17-dehydrogenase / 3beta-hydroxysteroid 3-dehydrogenase: HSD17B7 (129081919).
10. 4alpha-Methylzymosterol <=> 4alpha-Carboxy-5alpha-cholesta-8,24-dien-3beta-ol. 4alpha-Methylzymosterol + 6 Ferrocytochrome b5 + 3 Oxygen + 6 H+ <=> 4alpha-Carboxy-5alpha-cholesta-8,24-dien-3beta-ol + 6 Ferricytochrome b5 + 4 H2O (R12403, EC 1.14.18.9). Catalysed by methylsterol monooxygenase: MSMO1.
11. 4alpha-Carboxy-5alpha-cholesta-8,24-dien-3beta-ol <=> Zymosterone. 4alpha-Carboxy-5alpha-cholesta-8,24-dien-3beta-ol + NADP+ <=> Zymosterone + NADPH + H+ + CO2 (R12404, EC 1.1.1.170). Catalysed by sterol-4alpha-carboxylate 3-dehydrogenase (decarboxylating): NSDHL.
12. Zymosterone <=> Zymosterol. Zymosterone + NADPH + H+ <=> Zymosterol + NADP+ (R12405, EC 1.1.1.270). Catalysed by 17beta-estradiol 17-dehydrogenase / 3beta-hydroxysteroid 3-dehydrogenase: HSD17B7.
13. Zymosterol <=> 5alpha-Cholest-8-en-3beta-ol. Zymosterol + NADPH + H+ <=> 5alpha-Cholest-8-en-3beta-ol + NADP+ (R07498, EC 1.3.1.72). Catalysed by Delta24-sterol reductase: DHCR24 (129070648).
14. 5alpha-Cholest-8-en-3beta-ol <=> Lathosterol. Lathosterol <=> 5alpha-Cholest-8-en-3beta-ol (R03353, EC 5.3.3.5). Catalysed by cholestenol Delta-isomerase: EBP (129065129).
15. Lathosterol <=> 7-Dehydrocholesterol. Lathosterol + 2 Ferrocytochrome b5 + Oxygen + 2 H+ <=> 7-Dehydrocholesterol + 2 Ferricytochrome b5 + 2 H2O (R07215, EC 1.14.19.20). Catalysed by Delta7-sterol 5-desaturase: SC5D (129081955).
16. 7-Dehydrocholesterol <=> Cholesterol. Cholesterol + NAD+ <=> 7-Dehydrocholesterol + NADH + H+ (R01451, EC 1.3.1.21). Catalysed by 7-dehydrocholesterol reductase: DHCR7 (129068508). Alternatively: Cholesterol + NADP+ <=> 7-Dehydrocholesterol + NADPH + H+ (R01456, EC 1.3.1.21). Catalysed by 7-dehydrocholesterol reductase: DHCR7.

[N-glycan precursor biosynthesis (module M00055, complete in this genome)]
1. Dolichyl phosphate <=> N-Acetyl-D-glucosaminyldiphosphodolichol. UDP-N-acetyl-alpha-D-glucosamine + Dolichyl phosphate <=> UMP + N-Acetyl-D-glucosaminyldiphosphodolichol (R05969, EC 2.7.8.15). Catalysed by UDP-N-acetylglucosamine--dolichyl-phosphate N-acetylglucosaminephosphotransferase: DPAGT1 (129085951).
2. N-Acetyl-D-glucosaminyldiphosphodolichol <=> N,N'-Chitobiosyldiphosphodolichol. UDP-N-acetyl-D-glucosamine + N-Acetyl-D-glucosaminyldiphosphodolichol <=> UDP + N,N'-Chitobiosyldiphosphodolichol (R05970, EC 2.4.1.141). Catalysed by beta-1,4-N-acetylglucosaminyltransferase: 129065595, ALG13 (129076176); beta-1,4-N-acetylglucosaminyltransferase: ALG14 (129063956).
3. N,N'-Chitobiosyldiphosphodolichol <=> (GlcNAc)2 (Man)1 (PP-Dol)1. GDP-D-mannose + N,N'-Chitobiosyldiphosphodolichol <=> GDP + G00003 (R05972, EC 2.4.1.142). Catalysed by beta-1,4-mannosyltransferase: ALG1 (129083668).
4. (GlcNAc)2 (Man)1 (PP-Dol)1 <=> (GlcNAc)2 (Man)2 (PP-Dol)1. GDP-D-mannose + G00003 <=> GDP + G00004 (R05973, EC 2.4.1.132). Catalysed by alpha-1,3/alpha-1,6-mannosyltransferase: ALG2 (129079395).
5. (GlcNAc)2 (Man)2 (PP-Dol)1 <=> (GlcNAc)2 (Man)3 (PP-Dol)1. GDP-D-mannose + G00004 <=> GDP + G00005 (R06238, EC 2.4.1.257). Catalysed by alpha-1,3/alpha-1,6-mannosyltransferase: ALG2.
6. (GlcNAc)2 (Man)3 (PP-Dol)1 <=> (GlcNAc)2 (Man)4 (PP-Dol)1. G00005 + GDP-D-mannose <=> G10526 + GDP (R06127, EC 2.4.1.131). Catalysed by alpha-1,2-mannosyltransferase: ALG11 (129080949).
